# Acarbose and validamycin biosynthesis - Erythrobacter sp. BLCC-B19
KEGG pathway erq00525
Organism: Erythrobacter sp. BLCC-B19 (Prokaryotes > Bacteria > Alphaproteobacteria > Erythrobacter)
Genes are placed on KEGG's reference pathway by orthology. The organism may not use every step.
Only part of this genome's gene assignments is listed here.
Class: Metabolism > Biosynthesis of other secondary metabolites

Reactions:
D-Glucose 1-phosphate => dTDP-glucose. dTTP + D-Glucose 1-phosphate <=> Diphosphate + dTDP-glucose (R02328, EC 2.7.7.24). Catalysed by glucose-1-phosphate thymidylyltransferase: rfbA (PS060_03385).
dTDP-glucose => dTDP-4-oxo-6-deoxy-D-glucose. dTDP-glucose <=> dTDP-4-oxo-6-deoxy-D-glucose + H2O (R06513, EC 4.2.1.46). Catalysed by dTDP-glucose 4,6-dehydratase: rfbB (PS060_03370).
